One subsystem of LPL_RA3 (Devlin-Moyer/macaw), a genome-scale metabolic model of Lactiplantibacillus plantarum WCFS1: 9 reactions and 17 genes.

reaction | equation | compartment | EC | gene rule | PMID
2-hydroxybutyrate:NAD+ oxidoreductase | NAD+ + 2-Hydroxybutanoic acid ⇌ NADH + H+ + 2-Oxobutanoate | system | 1.1.1.27 | lp_0537 or lp_1101 or lp_0350 or lp_2349 or lp_1245 | -
propanoyl-CoA:formate C-propanoyltransferase | CoA + 2-Oxobutanoate ⇌ Formate + Propanoyl-CoA | system | 2.3.1.54 | lp_2598 or lp_3313 | -
propanoyl-CoA:phosphate propanoyltransferase | Orthophosphate + Propanoyl-CoA ⇌ CoA + Propanoyl phosphate | system | 2.3.1.8, 2.3.1.222 | lp_0807 | -
ATP:propanoate phosphotransferase | ATP + Propanoate ⇌ ADP + Propanoyl phosphate | system | 2.7.2.1, 2.7.2.15 | lp_2242 or lp_0310 or lp_0210 | -
R10996 | Thiamin diphosphate + 2-Oxobutanoate → CO2 + 2-(alpha-Hydroxypropyl)thiamine diphosphate | system | 1.2.4.4 | lp_2154 or lp_2153 | -
R10997 | Enzyme N6-(lipoyl)lysine + 2-(alpha-Hydroxypropyl)thiamine diphosphate → Thiamin diphosphate + Enzyme N6-(S-propyldihydrolipoyl)lysine | system | 1.2.4.4 | lp_2154 or lp_2153 | -
propanoyl-CoA:enzyme N6-(dihydrolipoyl)lysine S-propanoyltransferase | CoA + Enzyme N6-(S-propyldihydrolipoyl)lysine → Propanoyl-CoA + Enzyme N6-(dihydrolipoyl)lysine | system | 2.3.1.168 | lp_2152 | -
Propane-1,3-diol:NAD+ 1-oxidoreductase | NADH + H+ + Propanal → NAD+ + Propane-1-ol | system | 1.1.1.202 | lp_3051 | -
propan-2-ol:NAD+ oxidoreductase | NAD+ + Propan-2-ol ⇌ NADH + H+ + Acetone | system | 1.1.1.- | lp_1665 or lp_2873 | -

Genes: lp_0807, lp_0537, lp_1101, lp_0350, lp_2349, lp_1245, lp_2242, lp_0310, lp_0210, lp_3051, lp_2598, lp_3313, lp_1665, lp_2873, lp_2154, lp_2153, lp_2152

Subsystem: Propanoate metabolism